SRR9206367.asm1 (Gibbons-Lab/2021_microbiome_course_data): Lysine biosynthesis
Organism: an organism or community that the file does not name
7 reactions and 6 genes.
The model file names no subsystems; reactions are grouped by the subsystem or pathway that their identifiers have in BiGG, VMH, KEGG or MetaCyc, so a group may be only a fragment of its pathway.

1. Dihydrodipicolinate reductase (NADH) reversible, EC 1.3.1.26
   2,3-Dihydrodipicolinate + H+ + NADH → NAD+ + 2,3,4,5-Tetrahydrodipicolinate  (cytosol)
   Genes: k141_23_176

2. L-2,3,4,5-tetrahydrodipicolinate N2-acetyltransferase, EC 2.3.1.-, 2.3.1.89
   Acetyl-CoA + H2O + 2,3,4,5-Tetrahydrodipicolinate ⇌ CoA + N-Acetyl-L-2-amino-6-oxopimelate  (cytosol)
   Genes: k141_31_4 or k141_42_18

3. E N-acetyl-L,L-diaminopimelate aminotransferase, EC 2.6.1.-
   L-Glutamate + N-Acetyl-L-2-amino-6-oxopimelate ⇌ 2-Oxoglutarate + N6-Acetyl-LL-2,6-diaminoheptanedioate  (cytosol)
   Genes: k141_35_319

4. AACT
   Acetyl-CoA + 2-Oxoglutarate + H2O + 2 H+ ⇌ CoA + 2 Hydroxybutane 1 2 4 tricarboxylate C7H7O7  (cytosol)
   Genes: k141_15_24

5. HCITI
   2 Hydroxybutane 1 2 4 tricarboxylate C7H7O7 ⇌ Homoisocitrate C7H7O7  (cytosol)

6. HICITD
   Homoisocitrate C7H7O7 + NAD+ ⇌ 2 Oxoadipate + CO2 + 3 H+ + NADH  (cytosol)
   Genes: k141_15_24

7. N-acetyl-L,L-diaminopimelate deacetylase, EC 3.5.1.47
   H2O + N6-Acetyl-LL-2,6-diaminoheptanedioate ⇌ LL-2,6-Diaminoheptanedioate + Acetate  (cytosol)
   Genes: k141_54_138

Genes: k141_15_24, k141_35_319, k141_54_138, k141_23_176, k141_31_4, k141_42_18